AGORA2 Campylobacter jejuni subsp jejuni PT14: Pentose and glucuronate interconversions
Organism: Campylobacter jejuni subsp jejuni PT14
6 reactions and 8 genes.

1. arabinose-5-phosphate isomerase, EC 5.3.1.13
   D-ribulose 5-phosphate(2-) ⇌ D-Arabinose 5-phosphate  (cytosol)
   Genes: A911_RS07100

2. altronate hydrolase, EC 4.2.1.7
   D-Altronate → 2-Dehydro-3-deoxy-D-gluconate + H2O  (cytosol)
   Genes: WP_002837600.1 or WP_002901625.1

3. 2-dehydro-3-deoxygluconokinase, EC 2.7.1.178, 2.7.1.45
   2-Dehydro-3-deoxy-D-gluconate + ATP → 2-Dehydro-3-deoxy-D-gluconate 6-phosphate + ADP + H+  (cytosol)
   Genes: A911_RS05340

4. D ribose aldose ketose isomerase
   D-ribose ⇌ D-ribulose  (cytosol)
   Genes: A911_RS01685

5. L-ribulose-5-phosphate 3-epimerase, EC 5.1.3.22, 5.-.-.-
   L-Ribulose 5-phosphate ⇌ L-Xylulose 5-phosphate  (cytosol)
   Genes: 1201032.3.437_38.peg

6. xylose isomerase, EC 5.3.1.5
   aldehydo-D-xylose ⇌ D-xylulose  (cytosol)
   Genes: A911_RS07535 or WP_002855462.1